291112.3 (emmamglass/ProbioticsAndWomensHealth): Naphthalene degradation
Organism: Photorhabdus asymbiotica
5 reactions and 8 genes.
The model file names no subsystems; reactions are grouped by the subsystem or pathway that their identifiers have in BiGG, VMH, KEGG or MetaCyc, so a group may be only a fragment of its pathway.
The model names genes by KEGG entries, such as pay:PAU_02030. These are probably homologs, not this organism's own genes.

reaction | equation | compartment | EC | gene rule | PMID
Alcohol:Nad+ Oxidoreductase | (2-Naphthyl)methanol + NAD <=> 2-Naphthaldehyde + NADH + H+ | cytosol | 1.1.1.1 | pay:PAU_02030 or pay:PAU_03905 or rpa:RPA2018 or pay:PAU_02881 or bpe:BP0777 or ncl:C5F47_08205 | -
1-Hydroxymethylnaphthalene:Nad+ Oxidoreductase | 1-Naphthalenemethanol + NAD <=> 1-Naphthaldehyde + NADH + H+ | cytosol | 1.1.1.1 | pay:PAU_02030 or pay:PAU_03905 or rpa:RPA2018 or pay:PAU_02881 or bpe:BP0777 or ncl:C5F47_08205 | -
Salicylate,Nadh:Oxygen Oxidoreductase (1-Hydroxylating,Decarboxylating) | m-Cresotic acid + NADH + O2 + 2 H+ => 4-Methylcatechol + H2O + NAD + CO2 | cytosol | 1.14.13.1 | amyc:CU254_26845 or amyb:BKN51_02195 | -
Salicylate,Nadh:Oxygen Oxidoreductase (1-Hydroxylating,Decarboxylating) | 3-Methylsalicylate + NADH + O2 + 2 H+ => H2O + NAD + CO2 + 3-Methylcatechol | cytosol | 1.14.13.1 | amyc:CU254_26845 or amyb:BKN51_02195 | -
Salicylate,Nadh:Oxygen Oxidoreductase (1-Hydroxylating,Decarboxylating) | 4-Hydroxymethylsalicylate + NADH + O2 + 2 H+ => 4-Hydroxymethylcatechol + H2O + NAD + CO2 | cytosol | 1.14.13.1 | amyc:CU254_26845 or amyb:BKN51_02195 | -